One subsystem of 1262868.0 (lanl/friendlyNets), a genome-scale metabolic model of Cryptobacterium sp. CAG:338: 3 reactions and 3 genes.
The model file names no subsystems; reactions are grouped by the subsystem or pathway that their identifiers have in BiGG, VMH, KEGG or MetaCyc, so a group may be only a fragment of its pathway.

reaction | equation | compartment | EC | gene rule | PMID
(S)-lactaldehyde:NAD+ oxidoreductase | L-Lactaldehyde + H2O + NAD <=> NADH + 2 H+ + L-Lactate | cytosol | 1.2.1.-, 1.2.1.21, 1.2.1.22 | CDD77524.1 | -
ATP:pyruvate,phosphate phosphotransferase | ATP + Phosphate + Pyruvate => PPi + AMP + Phosphoenolpyruvate + 2 H+ | cytosol | 2.7.9.1 | CDD76511.1 | -
Acetyl phosphate phosphohydrolase | H2O + Acetylphosphate => Phosphate + Acetate + H+ | cytosol | 3.6.1.7 | CDD77423.1 | -

Genes: CDD77524.1, CDD76511.1, CDD77423.1

Subsystem: Pyruvate metabolism